P. fluorescens SBW25 genome-scale model (Fxe/biomodels): One Carbon pool by folate
Organism: an organism or community that the file does not name
7 reactions.

1. putative dihydrofolate reductase__dihydrofolate reductase, EC 1.5.1.3
   7,8-dihydrofolate + H+ + NADPH -> NADP+ + tetrahydrofolate  (cytoplasm)

2. putative phosphoribosylglycinamide formyltransferase, EC 2.1.2.2
   5-phospho-ribosyl-glycineamide + N10-formyl-THF <-> 5'-phosphoribosyl-N-formylglycineamide + tetrahydrofolate  (cytoplasm)

3. Spontaneous: Formaldehyde to 5,10-methylene-THF
   formaldehyde + tetrahydrofolate -> 5,10-methylene-THF + H2O  (cytoplasm)

4. 5,10-methylenetetrahydrofolate reductase, EC 1.5.1.20
   5,10-methylene-THF + H+ + NADH -> 5-methyl-THF + NAD+  (cytoplasm)

5. FolD; bifunctional tetrahydrofolate dehydrogenase / cyclohydrolase, EC 1.5.1.5
   5,10-methylene-THF + NADP+ <-> 5,10-methenyl-THF + H+ + NADPH  (cytoplasm)

6. FolD bifunctional protein [includes: methylenetetrahydrofolate dehydrogenase; methenyltetrahydrofolate cyclohydrolase__FolD; bifunctional tetrahydrofolate dehydrogenase / cyclohydrolase__folD bifunctional protein, EC 3.5.4.9
   5,10-methenyl-THF + H2O <-> N10-formyl-THF  (cytoplasm)

7. formyltetrahydrofolate deformylase__formyltetrahydrofolate deformylase__formyltetrahydrofolate deformylase__formyltetrahydrofolate deformylase, EC 3.5.1.10
   H2O + N10-formyl-THF -> formate + tetrahydrofolate  (cytoplasm)